1262876.0 (lanl/friendlyNets): Fatty Acid Degradation
Organism: Eggerthella sp. CAG:298
10 reactions and 15 genes.
The model file names no subsystems; reactions are grouped by the subsystem or pathway that their identifiers have in BiGG, VMH, KEGG or MetaCyc, so a group may be only a fragment of its pathway.

- Octanoyl-CoA + FAD + H+ ⇌ (2E)-Octenoyl-CoA + FADH2 in the cytosol. Octanoyl-CoA:oxygen 2-oxidoreductase (EC 1.3.3.6, 1.3.99.-, 1.3.99.13), encoded by CDD57887.1 or CDD60478.1 or CDD58311.1 or CDD58362.1 or CDD60472.1 or CDD58369.1 or CDD58365.1 or CDD58199.1 or CDD58197.1.
- (S)-3-Hydroxybutyryl-CoA + NAD ⇌ Acetoacetyl-CoA + NADH + H+ in the cytosol. (S)-3-Hydroxybutanoyl-CoA:NAD+ oxidoreductase (EC 1.1.1.211, 1.1.1.35), encoded by CDD60401.1 or CDD60466.1 or CDD58832.1 or CDD58007.1 or CDD58686.1.
- Lauroyl-CoA + FAD + H+ ⇌ (2E)-Dodecenoyl-CoA + FADH2 in the cytosol. Lauroyl-CoA:(acceptor) 2,3-oxidoreductase (EC 1.3.3.6, 1.3.99.-, 1.3.99.13), encoded by CDD57887.1 or CDD60478.1 or CDD58311.1 or CDD58362.1 or CDD60472.1 or CDD58369.1 or CDD58365.1 or CDD58199.1 or CDD58197.1.
- Decanoyl-CoA + FAD + H+ ⇌ FADH2 + (2E)-Decenoyl-CoA in the cytosol. Decanoyl-CoA:(acceptor) 2,3-oxidoreductase (EC 1.3.3.6, 1.3.99.-, 1.3.99.13), encoded by CDD57887.1 or CDD60478.1 or CDD58311.1 or CDD58362.1 or CDD60472.1 or CDD58369.1 or CDD58365.1 or CDD58199.1 or CDD58197.1.
- Glutaryl-CoA + FAD + H+ → CO2 + Crotonyl-CoA + FADH2 in the cytosol. Glutaryl-CoA:(acceptor) 2,3-oxidoreductase (decarboxylating) (EC 1.3.99.7), encoded by CDD57887.1 or CDD60478.1 or CDD58311.1 or CDD58362.1 or CDD60472.1 or CDD58369.1 or CDD58365.1 or CDD58199.1 or CDD58197.1.
- Crotonyl-CoA + FADH2 → Butyryl-CoA + FAD + H+ in the cytosol. Butanoyl-CoA:oxygen 2-oxidoreductase (EC 1.3.3.6, 1.3.8.1, 1.3.99.-), encoded by CDD57887.1 or CDD60478.1 or CDD58311.1 or CDD58362.1 or CDD60472.1 or CDD58369.1 or CDD58365.1 or CDD58199.1 or CDD58197.1 or CDD59936.1.
- (S)-3-Hydroxybutyryl-CoA ⇌ H2O + Crotonyl-CoA in the cytosol. (S)-3-Hydroxybutanoyl-CoA hydro-lyase (EC 4.2.1.-, 4.2.1.17, 4.2.1.55), encoded by CDD60401.1 or CDD60466.1 or CDD58832.1 or CDD58007.1 or CDD58686.1.
- Myristoyl-CoA + FAD + H+ ⇌ (2E)-Tetradecenoyl-CoA + FADH2 in the cytosol. Tetradecanoyl-CoA:(acceptor) 2,3-oxidoreductase (EC 1.3.3.6, 1.3.99.-, 1.3.99.13), encoded by CDD57887.1 or CDD60478.1 or CDD58311.1 or CDD58362.1 or CDD60472.1 or CDD58369.1 or CDD58365.1 or CDD58199.1 or CDD58197.1.
- FAD + H+ + Palmitoyl-CoA ⇌ FADH2 + (2E)-Hexadecenoyl-CoA in the cytosol. Palmitoyl-CoA:oxygen 2-oxidoreductase (EC 1.3.3.6, 1.3.8.9, 1.3.99.-), encoded by CDD57887.1 or CDD60478.1 or CDD58311.1 or CDD58362.1 or CDD60472.1 or CDD58369.1 or CDD58365.1 or CDD58199.1 or CDD58197.1.
- Hexanoyl-CoA + FAD + H+ ⇌ (2E)-Hexenoyl-CoA + FADH2 in the cytosol. Hexanoyl-CoA:(acceptor) 2,3-oxidoreductase (EC 1.3.3.6, 1.3.8.1, 1.3.99.-), encoded by CDD57887.1 or CDD60478.1 or CDD58311.1 or CDD58362.1 or CDD60472.1 or CDD58369.1 or CDD58365.1 or CDD58199.1 or CDD58197.1.